AGORA2 Salmonella enterica subsp enterica serovar Agona str 42 E 09: Pyrimidine synthesis
Organism: Salmonella enterica subsp enterica serovar Agona str 42 E 09
23 reactions and 21 genes.

reaction | equation | compartment | EC | gene rule | PMID
Carbamoyl-Phosphate Synthase (Glutamine-Hydrolysing) | 2 ATP + L-glutamine + H2O + Bicarbonate => 2 ADP + Carbamoyl phosphate + L-glutamate + 2 H+ + phosphate | cytosol | 6.3.5.5 | 1265648.3.105_1.peg or 1265648.3.4403_4.peg | -
aspartate carbamoyltransferase | L-aspartate + Carbamoyl phosphate => N-Carbamoyl-L-aspartate + H+ + phosphate | cytosol | 2.1.3.2 | 1265648.3.2004_5.peg | -
Dihydroorotase | (S)-dihydroorotate + H2O <=> N-Carbamoyl-L-aspartate + H+ | cytosol | 3.5.2.3 | 1265648.3.791_6.peg | -
CTP Synthase (Glutamine) | ATP + L-glutamine + H2O + UTP => ADP + CTP + L-glutamate + 2 H+ + phosphate | cytosol | 6.3.4.2 | 1265648.3.1401_19.peg | -
dihydoorotic acid dehydrogenase (quinone8) | (S)-dihydroorotate + Ubiquinone-8 => Orotate + Ubiquinol-8 | cytosol | 1.3.5.2 | 1265648.3.1096_12.peg | -
Orotidine-5-phosphate pyrophosphate phosphoribosyltransferase | Orotate + 5-Phospho-alpha-D-ribose 1-diphosphate => Orotidine 5-phosphate + Diphosphate | cytosol | 2.4.2.10 | 1265648.3.2139_13.peg | -
Orotidine-5-Phosphate Decarboxylase | H+ + Orotidine 5-phosphate => CO2 + UMP | cytosol | 4.1.1.23 | 1265648.3.2343_14.peg | -
dihydroorotic acid (menaquinone-8) | (S)-dihydroorotate + Menaquinone 8 => Menaquinol 8 + Orotate | cytosol | 1.3.5.2 | 1265648.3.1096_12.peg | -
Uridine Kinase (ATP:Uridine) | ATP + Uridine => ADP + H+ + UMP | cytosol | 2.7.1.213, 2.7.1.48 | SA42_RS16610 or WP_000132082.1 or (SA42_RS19535 or WP_000806795.1) | -
cytidine kinase (dCTP:Cytidine) | Cytidine + dCTP => CMP + dCDP + H+ | cytosol | 2.7.1.48 | SA42_RS16610 or (WP_000806795.1 or SA42_RS19535) | -
cytidine kinase (dUTP:Cytidine) | Cytidine + dUTP => CMP + dUDP + H+ | cytosol | 2.7.1.48 | SA42_RS16610 or (SA42_RS19535 or WP_000806795.1) | -
cytidine kinase (dATP:Cytidine) | Cytidine + dATP => CMP + dADP + H+ | cytosol | 2.7.1.48 | SA42_RS16610 or (WP_000806795.1 or SA42_RS19535) | -
cytidine kinase (dGTP:Cytidine) | Cytidine + dGTP => CMP + dGDP + H+ | cytosol | 2.7.1.48 | SA42_RS16610 or (SA42_RS19535 or WP_000806795.1) | -
cytidine kinase (dTTP:Cytidine) | Cytidine + dTTP => CMP + dTDP + H+ | cytosol | 2.7.1.48 | SA42_RS16610 or (SA42_RS19535 or WP_000806795.1) | -
uridine kinase (GTP:Uridine) | GTP + Uridine => GDP + H+ + UMP | cytosol | 2.7.1.48 | SA42_RS16610 or WP_000132082.1 or (SA42_RS19535 or WP_000806795.1) | -
uridine kinase (ITP:Uridine) | ITP(3-) + Uridine => H+ + IDP(3-) + UMP | cytosol | 2.7.1.48 | SA42_RS16610 or WP_000132082.1 or (WP_000806795.1 or SA42_RS19535) | -
uridine kinase (UTP:Uridine) | Uridine + UTP => H+ + UDP + UMP | cytosol | 2.7.1.48 | SA42_RS16610 or (SA42_RS19535 or WP_000806795.1) | -
uridine kinase (dCTP:Uridine) | dCTP + Uridine => dCDP + H+ + UMP | cytosol | 2.7.1.48 | SA42_RS16610 or (SA42_RS19535 or WP_000806795.1) | -
uridine kinase (dUTP:Uridine) | dUTP + Uridine => dUDP + H+ + UMP | cytosol | 2.7.1.48 | SA42_RS16610 or (SA42_RS19535 or WP_000806795.1) | -
uridine kinase (dATP:Uridine) | dATP + Uridine => dADP + H+ + UMP | cytosol | 2.7.1.48 | SA42_RS16610 or (WP_000806795.1 or SA42_RS19535) | -
uridine kinase (dGTP:Uridine) | dGTP + Uridine => dGDP + H+ + UMP | cytosol | 2.7.1.48 | SA42_RS16610 or (SA42_RS19535 or WP_000806795.1) | -
uridine kinase (dTTP:Uridine) | dTTP + Uridine => dTDP + H+ + UMP | cytosol | 2.7.1.48 | SA42_RS16610 or (WP_000806795.1 or SA42_RS19535) | -
yUMP synthetase | alpha-D-Ribose 5-phosphate + uracil <=> H2O + Pseudouridine 5-phosphate | cytosol | 4.2.1.70 | (SA42_RS09595 and SA42_RS17480) or (SA42_RS19695 and SA42_RS11280 and SA42_RS12910 and (WP_000079130.1 or SA42_RS10845) and SA42_RS18640 and SA42_RS17895) | -

Genes: 1265648.3.2004_5.peg, 1265648.3.105_1.peg, 1265648.3.4403_4.peg, 1265648.3.1401_19.peg, 1265648.3.1096_12.peg, 1265648.3.791_6.peg, 1265648.3.2343_14.peg, 1265648.3.2139_13.peg, SA42_RS16610, WP_000132082.1, SA42_RS19535, WP_000806795.1, SA42_RS09595, SA42_RS17480, SA42_RS19695, SA42_RS11280, SA42_RS12910, WP_000079130.1, SA42_RS10845, SA42_RS18640, SA42_RS17895